Path2Models BMID000000142279: Pentose and glucuronate interconversions
Organism: Taylorella equigenitalis 14/56
2 reactions and 2 genes.
The model assigns no subsystems; reactions are grouped by the KEGG pathway of their KEGG reaction, so a group may be only a fragment of its pathway. Arrows are two-way because the pipeline did not curate directions.

1. D-Ribulose-5-phosphate 3-epimerase (MNXR4653_i), EC 5.1.3.1
   D-xylulose 5-phosphate(2-) ⇌ D-ribulose 5-phosphate(2-)  (intracellular)
   Genes: KUK_1203

2. UTP:alpha-D-glucose-1-phosphate uridylyltransferase (MNXR37123_i), EC 2.7.7.9
   H(+) + diphosphate(3-) + UDP-D-glucose(2-) ⇌ H(+) + UTP (3-) + alpha-D-glucose 1-phosphate(2-)  (intracellular)
   Genes: KUK_1350

Genes: KUK_1203, KUK_1350